One subsystem of EL (cumbof/muODE), a genome-scale metabolic model of an organism or community that the file does not name: 8 reactions and 2 genes.

- H2O + NAD + L-Glutamate5-semialdehyde -> 2 H+ + NADH + L-Glutamate in the cytosol. L-Glutamate 5-semialdehyde:NAD+ oxidoreductase (EC 1.2.1.88), encoded by CP001726_1_1834. KEGG R00245; MetaNetX MNXR103352.
- L-Glutamate5-semialdehyde -> H+ + H2O + 1-Pyrroline-5-carboxylate in the cytosol. L-glutamate 5-semialdehyde dehydratase (spontaneous), no gene assigned. KEGG R03314; MetaNetX MNXR99897.
- 2 H2O + NAD + 1-Pyrroline-5-carboxylate -> H+ + NADH + L-Glutamate in the cytosol. (S)-1-pyrroline-5-carboxylate:NAD+ oxidoreductase (EC 1.2.1.88), encoded by CP001726_1_1834. KEGG R00707; MetaNetX MNXR102301.
- 2 H2O + NADP + 1-Pyrroline-5-carboxylate -> H+ + NADPH + L-Glutamate in the cytosol. (S)-1-pyrroline-5-carboxylate:NADP+ oxidoreductase (EC 1.2.1.88), encoded by CP001726_1_1834. KEGG R00708; MetaNetX MNXR106651.
- 2 H2O + NAD + 3-Hydroxy-L-1-pyrroline-5-carboxylate <-> H+ + NADH + 4-Hydroxy-L-glutamate in the cytosol. L-1-Pyrroline-3-hydroxy-5-carboxylate:NAD+ oxidoreductase (EC 1.2.1.88), encoded by CP001726_1_1834.
- 2 H2O + NADP + 3-Hydroxy-L-1-pyrroline-5-carboxylate <-> H+ + NADPH + 4-Hydroxy-L-glutamate in the cytosol. L-1-Pyrroline-3-hydroxy-5-carboxylate:NADP+ oxidoreductase (EC 1.2.1.88), encoded by CP001726_1_1834.
- 2 H+ + NADH + 4-Hydroxy-L-glutamate <-> H2O + NAD + L-4-Hydroxyglutamatesemialdehyde in the cytosol. L-erythro-4-Hydroxyglutamate:NAD+ oxidoreductase (EC 1.2.1.88), encoded by CP001726_1_1834.
- L-Proline + Ubiquinone-8 -> H+ + 1-Pyrroline-5-carboxylate + Ubiquinol-8 in the cytosol. proline oxidase (EC 1.5.1.2), encoded by CP001726_1_2281.

Genes: CP001726_1_1834, CP001726_1_2281

Subsystem: L-proline degradation I